blankName (saracardoso/Metabolic_Models): Beta-alanine metabolism
Organism: Homo sapiens
13 reactions and 19 genes.

- H2O + O2 + spermine → 3-amino-propanal + H2O2 + spermidine in the cytosol. MAR04078 (EC 1.5.3.17), encoded by SMOX. Closed in the default model.
- 3-amino-propanal + H2O + NADP+ → beta-alanine + 2 H+ + NADPH in the cytosol. MAR04079 (EC 1.2.1.3), encoded by ALDH3A2 or ALDH2 or ALDH1B1 or ALDH9A1 or ALDH7A1. Closed in the default model.
- ATP + beta-alanine + histidine → AMP + carnosine + H+ + PPi in the cytosol. MAR04425 (EC 6.3.2.11), encoded by CARNS1. PMID 448355, 487087.
- carnosine + H2O → beta-alanine + histidine in the cytosol. MAR04427 (EC 3.4.13.3, 3.4.13.20), encoded by CNDP2 or CNDP1. PMID 2334521, 4026801. Closed in the default model.
- 3-amino-propanal + H2O + NAD+ → beta-alanine + 2 H+ + NADH in the cytosol. MAR07993 (EC 1.2.1.3), encoded by ALDH3A2 or ALDH2 or ALDH1B1 or ALDH9A1 or ALDH7A1. Closed in the default model.
- H2O + O2 + spermidine → 1,3-diaminopropane + 4-aminobutanal + H2O2 in the cytosol. MAR07991, no gene assigned.
- 1,3-diaminopropane + H2O + O2 → 3-amino-propanal + H+ + H2O2 + NH3 in the cytosol. MAR07992 (EC 1.4.3.6, 1.4.3.21, 1.4.3.22), encoded by AOC1 or AOC3 or AOC2. Closed in the default model.
- 1,3-diaminopropane + H2O + O2 → 3-amino-propanal + H2O2 + NH4+ in the cytosol. 1, 3-Diaminopropane:Oxygen Oxidoreductase (Deaminating) (EC 1.4.3.6), encoded by AOC1 or AOC3 or AOC2. PMID 15035803, 8920635, 9653080. Closed in the default model.
- 4-aminobutanal + H2O + NAD+ → 4-aminobutyrate + 2 H+ + NADH in the cytosol. MAR04689, encoded by ALDH9A1.
- aspartate + H+ → beta-alanine + CO2 in the cytosol. MAR04174 (EC 4.1.1.11, 4.1.1.15), encoded by GAD1 or GAD2. PMID 10411630, 12887686, 1516767, 2878977, 6387051, 6707648.
- 3-oxopropanoate + glutamate → AKG + beta-alanine in the mitochondria. MAR04330 (EC 2.6.1.55, 2.6.1.19), encoded by ABAT. PMID 10447691, 23842, 3113494, 3132542, 4154214, 4719123, 7851425. Closed in the default model.
- 3-ureidopropionate + H+ + H2O → beta-alanine + CO2 + NH3 in the cytosol. MAR04347 (EC 3.5.1.6), encoded by UPB1. PMID 10542323, 15638804, 3678231. Closed in the default model.
- acrylyl-CoA + H2O ⇌ 3-hydroxypropionyl-CoA in the mitochondria. MAR04735 (EC 4.2.1.17), encoded by HADHA and EHHADH and ECHS1. PMID 10671535.